A KEGG organism pathway
Organism: Idiomarina sp. PL1-037 (Prokaryotes > Bacteria > other Gammaproteobacteria > Idiomarina)
Projected from a reference pathway through KEGG orthologs, so not all of it need apply to this organism.

Genes
* rppH (U0358_02625): (GenBank) RNA pyrophosphohydrolase [K08311; EC 3.6.1.-]
* rne (U0358_07215): (GenBank) ribonuclease E [K08300; EC 3.1.26.12]
* rhlB (U0358_12170): (GenBank) ATP-dependent RNA helicase RhlB [K03732; EC 5.6.2.7]
* eno (U0358_06000): (GenBank) phosphopyruvate hydratase [K01689; EC 4.2.1.11]
* pnp (U0358_05085): (GenBank) polyribonucleotide nucleotidyltransferase [K00962; EC 2.7.7.8]
* U0358_07900: DEAD/DEAH box helicase [K11927; EC 5.6.2.7]
* U0358_08135: DEAD/DEAH box helicase [K11927; EC 5.6.2.7]
* rnr (U0358_09955): (GenBank) ribonuclease R [K12573; EC 3.1.13.1]
* U0358_10205: DEAD/DEAH box helicase [K05592; EC 5.6.2.7]
* recQ (U0358_13090): (GenBank) DNA helicase RecQ [K03654; EC 5.6.2.4]
* rho (U0358_12160): (GenBank) transcription termination factor Rho [K03628]
* U0358_03785: ATP-dependent 6-phosphofructokinase [K00850; EC 2.7.1.11]
* dnaK (U0358_04965): (GenBank) molecular chaperone DnaK [K04043]
* groL (U0358_11735): (GenBank) chaperonin GroEL [K04077; EC 5.6.1.7]
* hfq (U0358_01765): (GenBank) RNA chaperone Hfq [K03666]
* ppk1 (U0358_10300): (GenBank) polyphosphate kinase 1 [K00937; EC 2.7.4.1]
* pcnB (U0358_11575): (GenBank) polynucleotide adenylyltransferase PcnB [K00970; EC 2.7.7.19]

The pathway described above: RNA degradation - Idiomarina sp. PL1-037
KEGG pathway idp03018
Class: Genetic Information Processing > Folding, sorting and degradation
